TRPSYN-PWY2 in an organism or community that the file does not name
Subsystem of filtered-Reactions.tbl (DriesClose/Validation-PaRMMoSaHN), a genome-scale metabolic model of an organism or community that the file does not name. It holds 7 reactions and 6 genes.

1. chorismate pyruvate-lyase (amino-accepting; anthranilate-forming), EC 4.1.3.27
   NH3 + Chorismate => Pyruvate + H+ + H2O + Anthranilate  (cytosol)
   Genes: BPNJPA_02425 and BPNJPA_02430
   KEGG R00985; MetaNetX MNXR95844

2. N-(5-Phospho-D-ribosyl)anthranilate:pyrophosphate phosphoribosyl-transferase, EC 2.4.2.18
   PRPP + Anthranilate => H+ + PPi + N-5-phosphoribosyl-anthranilate  (cytosol)
   Genes: BPNJPA_02420
   KEGG R01073; MetaNetX MNXR95842

3. N-(5-Phospho-beta-D-ribosyl)anthranilate ketol-isomerase, EC 5.3.1.24
   N-5-phosphoribosyl-anthranilate <=> 1-(2-carboxyphenylamino)-1-deoxyribulose 5-phosphate  (cytosol)
   Genes: BPNJPA_02410
   KEGG R03509; MetaNetX MNXR103156

4. Chorismate pyruvate-lyase (amino-accepting), EC 4.1.3.27
   L-Glutamine + Chorismate => Pyruvate + H+ + L-Glutamate + Anthranilate  (cytosol)
   Genes: BPNJPA_02425 and BPNJPA_02430
   KEGG R00986; MetaNetX MNXR95843

5. (1S,2R)-1-C-(indol-3-yl)glycerol 3-phosphate D-glyceraldehyde-3-phosphate-lyase, EC 4.2.1.20
   Indoleglycerol phosphate <=> indol + Glyceraldehyde3-phosphate  (cytosol)
   Genes: BPNJPA_02400 and BPNJPA_02405
   KEGG R02340; MetaNetX MNXR99889

6. L-serine hydro-lyase (adding indole; L-tryptophan-forming), EC 4.2.1.20
   L-Serine + indol => H2O + L-Tryptophan  (cytosol)
   Genes: BPNJPA_02400 and BPNJPA_02405
   KEGG R00674; MetaNetX MNXR104946

7. L-serine hydro-lyase [adding 1-C-(indol-3-yl)glycerol 3-phosphate; L-tryptophan and glyceraldehyde-3-phosphate-forming], EC 4.2.1.20
   L-Serine + Indoleglycerol phosphate => H2O + L-Tryptophan + Glyceraldehyde3-phosphate  (cytosol)
   Genes: BPNJPA_02400 and BPNJPA_02405
   KEGG R02722; MetaNetX MNXR104343

Genes: BPNJPA_02400, BPNJPA_02405, BPNJPA_02425, BPNJPA_02430, BPNJPA_02420, BPNJPA_02410